Fatty acid biosynthesis in Sphaerochaeta globosa str. Buddy
Subsystem of KBase model GCF_000190435.1, a genome-scale metabolic model of Sphaerochaeta globosa str. Buddy. It holds 29 reactions and 17 genes.
The model file names no subsystems; reactions are grouped by the subsystem or pathway that their identifiers have in BiGG, VMH, KEGG or MetaCyc, so a group may be only a fragment of its pathway.

1. biotin-carboxyl-carrier-protein:carbon-dioxide ligase (ADP-forming), EC 6.3.4.14
   ATP + H2CO3 + Holo-[carboxylase] ⇌ ADP + Phosphate + H+ + Carboxybiotin-carboxyl-carrier protein  (cytosol)
   Genes: SPIBUDDY_RS02365 and SPIBUDDY_RS10075 and SPIBUDDY_RS02360

2. Dodecanoyl-[acyl-carrier protein]:malonyl-CoA C-acyltransferase(decarboxylating, oxoacyl- and enoyl-reducing), EC 1.3.1.9, 2.3.1.86
   NADH + 2 H+ + (2E)-Dodecenoyl-[acp] → NAD + Dodecanoyl-ACP  (cytosol)
   Genes: SPIBUDDY_RS11090

3. dodecanoyl-[acyl-carrier-protein]:malonyl-[acyl-carrier-protein] C-acyltransferase (decarboxylating), EC 2.3.1.179, 2.3.1.180, 2.3.1.41
   Dodecanoyl-ACP + Malonyl-acyl-carrierprotein- → CO2 + 3-oxotetradecanoyl-acp + ACP  (cytosol)
   Genes: SPIBUDDY_RS02355 and SPIBUDDY_RS02340

4. (3R)-3-Hydroxytetradecanoyl-[acyl-carrier-protein]:NADP+ oxidoreductase, EC 1.1.1.100, 2.3.1.85, 2.3.1.86
   NADP + HMA ⇌ NADPH + 3-oxotetradecanoyl-acp  (cytosol)
   Genes: SPIBUDDY_RS02345 and SPIBUDDY_RS02580 and SPIBUDDY_RS08420 and SPIBUDDY_RS02555 and SPIBUDDY_RS08160

5. [Acyl-carrier-protein] acetyltransferase
   CoA + H+ + hexadecanoyl-acp ⇌ Palmitoyl-CoA + ACP  (cytosol)
   Genes: SPIBUDDY_RS02350

6. Malonyl-CoA:[acyl-carrier-protein] S-malonyltransferase, EC 2.3.1.39, 2.3.1.85, 2.3.1.86
   H+ + Malonyl-CoA + ACP ⇌ CoA + Malonyl-acyl-carrierprotein-  (cytosol)
   Genes: SPIBUDDY_RS02350

7. butyryl-[acyl-carrier protein]:malonyl-[acyl-carrier-protein] C-acyltransferase (decarboxylating), EC 2.3.1.179, 2.3.1.180, 2.3.1.41
   Butyryl-ACP + Malonyl-acyl-carrierprotein- → CO2 + 3-Oxohexanoyl-[acp] + ACP  (cytosol)
   Genes: SPIBUDDY_RS02355 and SPIBUDDY_RS02340

8. (3R)-3-Hydroxyhexanoyl-[acyl-carrier-protein]:NADP+ oxidoreductase, EC 1.1.1.100, 2.3.1.85, 2.3.1.86
   NADP + D-3-Hydroxyhexanoyl-[acp] ⇌ NADPH + 3-Oxohexanoyl-[acp]  (cytosol)
   Genes: SPIBUDDY_RS02345 and SPIBUDDY_RS02580 and SPIBUDDY_RS08420 and SPIBUDDY_RS02555 and SPIBUDDY_RS08160

9. acetyl-CoA:[acyl-carrier-protein] S-acetyltransferase, EC 2.3.1.179, 2.3.1.180, 2.3.1.38
   Acetyl-CoA + ACP ⇌ CoA + Acetyl-ACP  (cytosol)
   Genes: SPIBUDDY_RS02355 and SPIBUDDY_RS02340

10. Acyl-[acyl-carrier-protein]:malonyl-[acyl-carrier-protein] C-acyltransferase (decarboxylating), EC 2.3.1.179, 2.3.1.180, 2.3.1.41
   Malonyl-acyl-carrierprotein- + Acetyl-ACP → CO2 + Acetoacetyl-ACP + ACP  (cytosol)
   Genes: SPIBUDDY_RS02355 and SPIBUDDY_RS02340

11. (3R)-3-Hydroxybutanoyl-[acyl-carrier protein]:NADP+ oxidoreductase, EC 1.1.1.100, 2.3.1.85, 2.3.1.86
   NADP + (R)-3-Hydroxybutanoyl-[acyl-carrier protein] ⇌ NADPH + Acetoacetyl-ACP  (cytosol)
   Genes: SPIBUDDY_RS02345 and SPIBUDDY_RS02580 and SPIBUDDY_RS08420 and SPIBUDDY_RS02555 and SPIBUDDY_RS08160

12. fatty-acyl-ACP synthase (n-C14:0ACP), mitochondrial
   H2O + 2 NADP + CO2 + Myristoyl-ACP + ACP → 2 NADPH + 2 H+ + Dodecanoyl-ACP + Malonyl-acyl-carrierprotein-  (cytosol)

13. hexanoyl-[acyl-carrier protein]:malonyl-[acyl-carrier-protein] C-acyltransferase (decarboxylating), EC 2.3.1.179, 2.3.1.180, 2.3.1.41
   H+ + Hexanoyl-ACP + Malonyl-acyl-carrierprotein- → CO2 + 3-oxooctanoyl-acp + ACP  (cytosol)
   Genes: SPIBUDDY_RS02355 and SPIBUDDY_RS02340

14. (3R)-3-Hydroxyoctanoyl-[acyl-carrier-protein]:NADP+ oxidoreductase, EC 1.1.1.100, 2.3.1.85, 2.3.1.86
   NADP + (R)-3-Hydroxyoctanoyl-[acyl-carrier protein] ⇌ NADPH + H+ + 3-oxooctanoyl-acp  (cytosol)
   Genes: SPIBUDDY_RS02345 and SPIBUDDY_RS02580 and SPIBUDDY_RS08420 and SPIBUDDY_RS02555 and SPIBUDDY_RS08160

15. Decanoyl-[acyl-carrier protein]:malonyl-[acyl-carrier-protein] C-acyltransferase (decarboxylating), EC 2.3.1.179, 2.3.1.180, 2.3.1.41
   Decanoyl-ACP + Malonyl-acyl-carrierprotein- → CO2 + 3-oxododecanoyl-acp + ACP  (cytosol)
   Genes: SPIBUDDY_RS02355 and SPIBUDDY_RS02340

16. (3R)-3-Hydroxydodecanoyl-[acyl-carrier-protein]:NADP+ oxidoreductase, EC 1.1.1.100, 2.3.1.85, 2.3.1.86
   NADP + D-3-Hydroxydodecanoyl-[acp] ⇌ NADPH + 3-oxododecanoyl-acp  (cytosol)
   Genes: SPIBUDDY_RS02345 and SPIBUDDY_RS02580 and SPIBUDDY_RS08420 and SPIBUDDY_RS02555 and SPIBUDDY_RS08160

17. Tetradecanoyl-[acyl-carrier protein]:malonyl-[acyl-carrier-protein] C-acyltransferase (decarboxylating), EC 2.3.1.179, 2.3.1.180, 2.3.1.41
   Myristoyl-ACP + Malonyl-acyl-carrierprotein- → CO2 + 3-oxohexadecanoyl-acp + ACP  (cytosol)
   Genes: SPIBUDDY_RS02355 and SPIBUDDY_RS02340

18. (3R)-3-Hydroxypalmitoyl-[acyl-carrier-protein]:NADP+ oxidoreductase, EC 1.1.1.100, 2.3.1.85, 2.3.1.86
   NADP + R-3-hydroxypalmitoyl-acyl-carrierprotein- ⇌ NADPH + 3-oxohexadecanoyl-acp  (cytosol)
   Genes: SPIBUDDY_RS02345 and SPIBUDDY_RS02580 and SPIBUDDY_RS08420 and SPIBUDDY_RS02555 and SPIBUDDY_RS08160

19. Octanoyl-[acyl-carrier protein]:malonyl-[acyl-carrier-protein] C-acyltransferase (decarboxylating), EC 2.3.1.179, 2.3.1.180, 2.3.1.41
   Octanoyl-ACP + Malonyl-acyl-carrierprotein- → CO2 + 3-oxodecanoyl-acp + ACP  (cytosol)
   Genes: SPIBUDDY_RS02355 and SPIBUDDY_RS02340

20. (3R)-3-Hydroxydecanoyl-[acyl-carrier-protein]:NADP+ oxidoreductase, EC 1.1.1.100, 2.3.1.85, 2.3.1.86
   NADP + (R)-3-Hydroxydecanoyl-[acyl-carrier protein] ⇌ NADPH + H+ + 3-oxodecanoyl-acp  (cytosol)
   Genes: SPIBUDDY_RS02345 and SPIBUDDY_RS02580 and SPIBUDDY_RS08420 and SPIBUDDY_RS02555 and SPIBUDDY_RS08160

21. Decanoyl-[acyl-carrier protein]:malonyl-CoA C-acyltransferase(decarboxylating, oxoacyl- and enoyl-reducing), EC 1.3.1.9, 2.3.1.86
   NADH + 2 H+ + (2E)-Decenoyl-[acp] → NAD + Decanoyl-ACP  (cytosol)
   Genes: SPIBUDDY_RS11090

22. Butyryl-[acyl-carrier protein]:malonyl-CoA C-acyltransferase(decarboxylating, oxoacyl- and enoyl-reducing), EC 1.3.1.9, 2.3.1.86
   NADH + 2 H+ + But-2-enoyl-[acyl-carrier protein] → NAD + Butyryl-ACP  (cytosol)
   Genes: SPIBUDDY_RS11090

23. rxn07579, EC 1.3.1.-, 1.3.1.9
   NADH + H+ + (2E)-Octadecenoyl-[acp] ⇌ NAD + Stearoyl-[acyl-carrier protein]  (cytosol)
   Genes: SPIBUDDY_RS11090

24. fatty-acid--CoA ligase (hexadecenoate), peroxisomal
   ATP + CoA + hexadecenoate → PPi + AMP + Hexadecenoyl-CoA  (cytosol)
   Genes: SPIBUDDY_RS08925 and SPIBUDDY_RS08940 and SPIBUDDY_RS09035 and SPIBUDDY_RS09880 and SPIBUDDY_RS04355

25. Octanoyl-[acyl-carrier protein]:malonyl-CoA C-acyltransferase(decarboxylating, oxoacyl- and enoyl-reducing), EC 1.3.1.9, 2.3.1.86
   NADH + H+ + (2E)-Octenoyl-[acp] → NAD + Octanoyl-ACP  (cytosol)
   Genes: SPIBUDDY_RS11090

26. Palmitate:CoA ligase (AMP-forming), EC 6.2.1.3
   ATP + CoA + Palmitate → PPi + AMP + H+ + Palmitoyl-CoA  (cytosol)
   Genes: SPIBUDDY_RS08925 and SPIBUDDY_RS08940 and SPIBUDDY_RS04355 and SPIBUDDY_RS09880 and SPIBUDDY_RS09035

27. Hexadecanoyl-[acyl-carrier protein]:malonyl-CoA C-acyltransferase(decarboxylating, oxoacyl- and enoyl-reducing), EC 1.3.1.9, 2.3.1.86
   NADH + H+ + (2E)-Hexadecenoyl-[acp] → NAD + hexadecanoyl-acp  (cytosol)
   Genes: SPIBUDDY_RS11090

28. Tetradecanoyl-[acyl-carrier protein]:malonyl-CoA C-acyltransferase(decarboxylating, oxoacyl- and enoyl-reducing), EC 1.3.1.9, 2.3.1.86
   NADH + 2 H+ + (2E)-Tetradecenoyl-[acp] → NAD + Myristoyl-ACP  (cytosol)
   Genes: SPIBUDDY_RS11090

29. Hexanoyl-[acyl-carrier protein]:malonyl-CoA C-acyltransferase(decarboxylating, oxoacyl- and enoyl-reducing), EC 1.3.1.9, 2.3.1.86
   NADH + H+ + (2E)-Hexenoyl-[acp] → NAD + Hexanoyl-ACP  (cytosol)
   Genes: SPIBUDDY_RS11090